MAGs_co_1157 (ParkinsonLab/ChickenGIT_modeling), a genome-scale metabolic model of an organism or community that the file does not name: subsystems with one or two reactions (part 3 of 3)

glycine betaine biosynthesis II (Gram-positive bacteria)
1. p-cumic alcohol:NAD+ oxidoreductase (rxn01867_c0), EC 1.2.1.8
   H2O + NAD + Betaine aldehyde -> 2 H+ + NADH + BET  (cytosol)
   Genes: MAGs_co_1157_fna6_9766_11169
2. p-Cumic alcohol:NADP+ oxidoreductase (rxn01868_c0), EC 1.2.1.8
   H2O + NADP + Betaine aldehyde <-> 2 H+ + NADPH + BET  (cytosol)
   Genes: MAGs_co_1157_fna6_9766_11169

1,2-propanediol biosynthesis from lactate (engineered)
1. Propane-1,2-diol:NAD+ 1-oxidoreductase (rxn01879_c0), EC 1.1.1.21, 1.1.1.139
   NADP + 1,2-Propanediol <-> H+ + NADPH + Lactaldehyde  (cytosol)
   Genes: MAGs_co_1157_fna35_1146_355
2. Propane-1,2-diol:NAD+ 1-oxidoreductase (rxn15345_c0), EC 1.1.1.21, 1.1.1.139
   NADP + (2S)-propane-1,2-diol <-> H+ + NADPH + L-Lactaldehyde  (cytosol)
   Genes: MAGs_co_1157_fna35_1146_355

TYR-DEG-4HPAC
1. 4-Hydroxyphenylacetaldehyde:NAD+ oxidoreductase (rxn01943_c0), EC 1.2.1.29
   H2O + NAD + 4-Hydroxyphenylacetaldehyde <-> 2 H+ + NADH + 4-Hydroxyphenylacetate  (cytosol)
   Genes: MAGs_co_1157_fna1_36903_38264 or MAGs_co_1157_fna6_9766_11169

catechol degradation to 2-hydroxypentadienoate II
1. 2-Hydroxymuconate semialdehyde:NAD+ 6-oxidoreductase (rxn01993_c0), EC 1.2.1.85
   H2O + NAD + 2-Hydroxymuconic semialdehyde <-> 2 H+ + NADH + 2-Hydroxymuconate  (cytosol)
   Genes: MAGs_co_1157_fna6_9751_11169

protocatechuate degradation III (para-cleavage pathway)
1. 2-Hydroxymuconate semialdehyde:NAD+ 6-oxidoreductase (rxn01993_c0), EC 1.2.1.85
   H2O + NAD + 2-Hydroxymuconic semialdehyde <-> 2 H+ + NADH + 2-Hydroxymuconate  (cytosol)
   Genes: MAGs_co_1157_fna6_9751_11169

4-amino-3-hydroxybenzoate degradation
1. 2-Hydroxymuconate semialdehyde:NAD+ 6-oxidoreductase (rxn01993_c0), EC 1.2.1.85
   H2O + NAD + 2-Hydroxymuconic semialdehyde <-> 2 H+ + NADH + 2-Hydroxymuconate  (cytosol)
   Genes: MAGs_co_1157_fna6_9751_11169

2,3-dihydroxybenzoate degradation
1. 2-Hydroxymuconate semialdehyde:NAD+ 6-oxidoreductase (rxn01993_c0), EC 1.2.1.85
   H2O + NAD + 2-Hydroxymuconic semialdehyde <-> 2 H+ + NADH + 2-Hydroxymuconate  (cytosol)
   Genes: MAGs_co_1157_fna6_9751_11169

D-galactonate degradation
1. D-Galactonate hydro-lyase (rxn02173_c0), EC 4.2.1.140, 4.2.1.6
   D-Galactonate -> H2O + 2-Dehydro-3-deoxy-D-galactonate  (cytosol)
   Genes: MAGs_co_1157_fna24_10722_12389

L-arginine degradation VIII (arginine oxidase pathway)
1. 4-Guanidinobutanal:NAD+ 1-oxidoreductase (rxn02273_c0), EC 1.2.1.54
   H2O + NAD + 4-Guanidinobutanal <-> 2 H+ + NADH + 4-Guanidinobutanoate  (cytosol)
   Genes: MAGs_co_1157_fna1_36906_38279 or MAGs_co_1157_fna6_9766_11169

L-arginine degradation IX (arginine:pyruvate transaminase pathway)
1. 4-Guanidinobutanal:NAD+ 1-oxidoreductase (rxn02273_c0), EC 1.2.1.54
   H2O + NAD + 4-Guanidinobutanal <-> 2 H+ + NADH + 4-Guanidinobutanoate  (cytosol)
   Genes: MAGs_co_1157_fna1_36906_38279 or MAGs_co_1157_fna6_9766_11169
2. L-arginine:pyruvate aminotransferase (rxn11731_c0), EC 2.6.1.84
   Pyruvate + L-Arginine <-> L-Alanine + 2-Oxo-5-guanidinopentanoate  (cytosol)
   Genes: MAGs_co_1157_fna2_97252_98349 or MAGs_co_1157_fna5_56902_57975

formaldehyde oxidation VI (H4MPT pathway)
1. 5,10-Methenyltetrahydromethanopterin 10-hydrolase (decyclizing) (rxn02480_c0), EC 3.5.4.27
   H2O + 5,10-Methenyltetrahydromethanopterin <-> H+ + 5-Formyl-H4MPT  (cytosol)
   Genes: MAGs_co_1157_fna1_46367_45441

4-nitrotoluene degradation II
1. 2-Aminomuconate semialdehyde:NAD+ 6-oxidoreductase (rxn02744_c0), EC 1.2.1.32
   H2O + NAD + 2-Aminomuconate semialdehyde <-> 3 H+ + NADH + o-Aminomuconate  (cytosol)
   Genes: MAGs_co_1157_fna6_9760_11157
2. 2-hydroxy-5-methyl-cis,cis-muconic semialdehyde:NAD+ 6-oxidoreductase (rxn03654_c0), EC 1.2.1.32
   H2O + NAD + 2-Hydroxy-5-methyl-cis,cis-muconic semialdehyde <-> 2 H+ + NADH + 2-Hydroxy-5-methyl-cis,cis-muconate  (cytosol)
   Genes: MAGs_co_1157_fna6_9760_11157

4-chloronitrobenzene degradation
1. 2-Aminomuconate semialdehyde:NAD+ 6-oxidoreductase (rxn02744_c0), EC 1.2.1.32
   H2O + NAD + 2-Aminomuconate semialdehyde <-> 3 H+ + NADH + o-Aminomuconate  (cytosol)
   Genes: MAGs_co_1157_fna6_9760_11157
2. 2-hydroxy-5-methyl-cis,cis-muconic semialdehyde:NAD+ 6-oxidoreductase (rxn03654_c0), EC 1.2.1.32
   H2O + NAD + 2-Hydroxy-5-methyl-cis,cis-muconic semialdehyde <-> 2 H+ + NADH + 2-Hydroxy-5-methyl-cis,cis-muconate  (cytosol)
   Genes: MAGs_co_1157_fna6_9760_11157

2-amino-3-carboxymuconate semialdehyde degradation to 2-hydroxypentadienoate
1. 2-Aminomuconate semialdehyde:NAD+ 6-oxidoreductase (rxn02744_c0), EC 1.2.1.32
   H2O + NAD + 2-Aminomuconate semialdehyde <-> 3 H+ + NADH + o-Aminomuconate  (cytosol)
   Genes: MAGs_co_1157_fna6_9760_11157
2. 2-hydroxy-5-methyl-cis,cis-muconic semialdehyde:NAD+ 6-oxidoreductase (rxn03654_c0), EC 1.2.1.32
   H2O + NAD + 2-Hydroxy-5-methyl-cis,cis-muconic semialdehyde <-> 2 H+ + NADH + 2-Hydroxy-5-methyl-cis,cis-muconate  (cytosol)
   Genes: MAGs_co_1157_fna6_9760_11157

2-aminophenol degradation
1. 2-Aminomuconate semialdehyde:NAD+ 6-oxidoreductase (rxn02744_c0), EC 1.2.1.32
   H2O + NAD + 2-Aminomuconate semialdehyde <-> 3 H+ + NADH + o-Aminomuconate  (cytosol)
   Genes: MAGs_co_1157_fna6_9760_11157
2. 2-hydroxy-5-methyl-cis,cis-muconic semialdehyde:NAD+ 6-oxidoreductase (rxn03654_c0), EC 1.2.1.32
   H2O + NAD + 2-Hydroxy-5-methyl-cis,cis-muconic semialdehyde <-> 2 H+ + NADH + 2-Hydroxy-5-methyl-cis,cis-muconate  (cytosol)
   Genes: MAGs_co_1157_fna6_9760_11157

2-carboxy-1,4-naphthoquinol biosynthesis
1. O-Succinylbenzoate:CoA ligase (AMP-forming) (rxn02831_c0), EC 6.2.1.26
   ATP + CoA + Succinylbenzoate -> PPi + H+ + AMP + Succinylbenzoyl-CoA  (cytosol)
   Genes: MAGs_co_1157_fna5_20835_19399

L-arginine degradation II (AST pathway)
1. N2-succinyl-L-ornithine:2-oxoglutarate 5-aminotransferase (rxn02944_c0), EC 2.6.1.81
   2-Oxoglutarate + N2-Succinyl-L-ornithine <-> L-Glutamate + N-Succinyl-L-glutamate 5-semialdehyde  (cytosol)
   Genes: MAGs_co_1157_fna9_49714_48587

NAD de novo biosynthesis IV (anaerobic)
1. glycerone phosphate:iminosuccinate alkyltransferase (cyclizing) (rxn02988_c0), EC 2.5.1.72
   Iminoaspartate + Glycerone-phosphate -> 2 H2O + Phosphate + Quinolinate  (cytosol)
   Genes: MAGs_co_1157_fna5_24985_24101

NAD de novo biosynthesis III
1. glycerone phosphate:iminosuccinate alkyltransferase (cyclizing) (rxn02988_c0), EC 2.5.1.72
   Iminoaspartate + Glycerone-phosphate -> 2 H2O + Phosphate + Quinolinate  (cytosol)
   Genes: MAGs_co_1157_fna5_24985_24101

tetrahydrofolate salvage from 5,10-methenyltetrahydrofolate
1. 10-Formyltetrahydrofolate:5'-phosphoribosylglycinamide formyltransferase (rxn03004_c0), EC 2.1.2.2
   10-Formyltetrahydrofolate + GAR <-> H+ + Tetrahydrofolate + N-Formyl-GAR  (cytosol)

protocatechuate degradation I (meta-cleavage pathway)
1. 5-carboxymethyl-2-hydroxymuconic-semialdehyde:NAD+ oxidoreductase (rxn03055_c0), EC 1.2.1.60
   H2O + NAD + 5-Carboxymethyl-2-hydroxymuconic semialdehyde <-> 2 H+ + NADH + 5-Carboxymethyl-2-hydroxymuconate  (cytosol)
   Genes: MAGs_co_1157_fna6_9760_11157

S-methyl-5-thio-alpha-D-ribose 1-phosphate degradation II
1. 5-Methylthio-5-deoxy-D-ribose-1-phosphate ketol-isomerase (rxn03057_c0), EC 5.3.1.23
   methylthioribose-1-phosphate <-> methylthioribulose-1-phosphate  (cytosol)
   Genes: MAGs_co_1157_fna8_29651_30634
2. S-methyl-5-thioribose-1-phosphate isomerase (rxn39251_c0), EC 5.3.1.23
   5-Deoxyribose-1-phosphate <-> 5-deoxy-D-ribulose-1-phosphate-c0  (cytosol)
   Genes: MAGs_co_1157_fna8_29651_30634

5'-deoxyadenosine degradation I
1. 5-Methylthio-5-deoxy-D-ribose-1-phosphate ketol-isomerase (rxn03057_c0), EC 5.3.1.23
   methylthioribose-1-phosphate <-> methylthioribulose-1-phosphate  (cytosol)
   Genes: MAGs_co_1157_fna8_29651_30634
2. S-methyl-5-thioribose-1-phosphate isomerase (rxn39251_c0), EC 5.3.1.23
   5-Deoxyribose-1-phosphate <-> 5-deoxy-D-ribulose-1-phosphate-c0  (cytosol)
   Genes: MAGs_co_1157_fna8_29651_30634

5'-deoxyadenosine degradation II
1. 5-Methylthio-5-deoxy-D-ribose-1-phosphate ketol-isomerase (rxn03057_c0), EC 5.3.1.23
   methylthioribose-1-phosphate <-> methylthioribulose-1-phosphate  (cytosol)
   Genes: MAGs_co_1157_fna8_29651_30634
2. S-methyl-5-thioribose-1-phosphate isomerase (rxn39251_c0), EC 5.3.1.23
   5-Deoxyribose-1-phosphate <-> 5-deoxy-D-ribulose-1-phosphate-c0  (cytosol)
   Genes: MAGs_co_1157_fna8_29651_30634

S-methyl-5-thio-alpha-D-ribose 1-phosphate degradation III
1. 5-Methylthio-5-deoxy-D-ribose-1-phosphate ketol-isomerase (rxn03057_c0), EC 5.3.1.23
   methylthioribose-1-phosphate <-> methylthioribulose-1-phosphate  (cytosol)
   Genes: MAGs_co_1157_fna8_29651_30634
2. S-methyl-5-thioribose-1-phosphate isomerase (rxn39251_c0), EC 5.3.1.23
   5-Deoxyribose-1-phosphate <-> 5-deoxy-D-ribulose-1-phosphate-c0  (cytosol)
   Genes: MAGs_co_1157_fna8_29651_30634

thiamine salvage IV (yeast)
1. ATP:4-methyl-5-(2-hydroxyethyl)-thiazole 2-phosphotransferase (rxn03075_c0), EC 2.7.1.50
   ATP + 4-Methyl-5--2-hydroxyethyl-thiazole -> H+ + ADP + 4-Methyl-5--2-phosphoethyl-thiazole  (cytosol)
   Genes: MAGs_co_1157_fna33_3278_4018

proline to cytochrome bo oxidase electron transfer
1. L-erythro-4-Hydroxyglutamate:NAD+ oxidoreductase (rxn03424_c0), EC 1.2.1.88, 1.5.1.12
   2 H+ + NADH + 4-Hydroxy-L-glutamate <-> H2O + NAD + L-4-Hydroxyglutamatesemialdehyde  (cytosol)
   Genes: MAGs_co_1157_fna6_9760_11157

(5R)-carbapenem carboxylate biosynthesis
1. L-erythro-4-Hydroxyglutamate:NAD+ oxidoreductase (rxn03424_c0), EC 1.2.1.88, 1.5.1.12
   2 H+ + NADH + 4-Hydroxy-L-glutamate <-> H2O + NAD + L-4-Hydroxyglutamatesemialdehyde  (cytosol)
   Genes: MAGs_co_1157_fna6_9760_11157

cyclohexanol degradation
1. 6-Oxohexanoate:NADP oxidoreductase (rxn03455_c0), EC 1.2.1.63
   H2O + NADP + 6-Oxohexanoate <-> 2 H+ + NADPH + Adipate  (cytosol)
   Genes: MAGs_co_1157_fna1_36873_38270 or MAGs_co_1157_fna6_9751_11169

nylon-6 oligomer degradation
1. 6-Oxohexanoate:NADP oxidoreductase (rxn03455_c0), EC 1.2.1.63
   H2O + NADP + 6-Oxohexanoate <-> 2 H+ + NADPH + Adipate  (cytosol)
   Genes: MAGs_co_1157_fna1_36873_38270 or MAGs_co_1157_fna6_9751_11169

adenosylcobinamide-GDP biosynthesis from cobyrinate a,c-diamide
1. adenosylcobyric acid synthase (glutamine-hydrolysing) (rxn03540_c0), EC 6.3.5.10
   4 H2O + 4 ATP + 4 L-Glutamine + Adenosyl cobyrinate diamide -> 4 Phosphate + 4 H+ + 4 ADP + 4 L-Glutamate + Adenosylcobyric acid  (cytosol)
   Genes: MAGs_co_1157_fna21_23334_24749

4-toluenesulfonate degradation I
1. 4-(hydroxymethyl)benzenesulfonate:NAD+ oxidoreductase (rxn03583_c0), EC 1.1.1.257
   NAD + 4-Sulfobenzyl alcohol <-> H+ + NADH + 4-Sulfobenzaldehyde  (cytosol)
   Genes: MAGs_co_1157_fna6_9760_11157
2. 4-formylbenzenesulfonate:NAD+ oxidoreductase (rxn03584_c0), EC 1.2.1.62
   H2O + NAD + 4-Sulfobenzaldehyde <-> 2 H+ + NADH + 4-Sulfobenzoate  (cytosol)
   Genes: MAGs_co_1157_fna6_9760_11157

acrylonitrile degradation II
1. Acrylonitrile aminohydrolase (rxn03659_c0), EC 3.5.5.7
   2 H2O + Vinyl cyanide -> NH3 + Acrylate  (cytosol)
   Genes: MAGs_co_1157_fna14_18728_19651

4-aminobenzoate biosynthesis
1. 4-amino-4-deoxychorismate pyruvate-lyase (rxn03841_c0), EC 4.1.3.38
   ADC -> H+ + Pyruvate + ABEE  (cytosol)
   Genes: MAGs_co_1157_fna14_19835_20665

4-aminobenzoate biosynthesis II
1. 4-amino-4-deoxychorismate pyruvate-lyase (rxn03841_c0), EC 4.1.3.38
   ADC -> H+ + Pyruvate + ABEE  (cytosol)
   Genes: MAGs_co_1157_fna14_19835_20665

sulfoacetaldehyde degradation I
1. acetyl-phosphate:sulfite S-acetyltransferase (acyl-phosphate hydrolysing, 2-oxoethyl-forming) (rxn03923_c0), EC 2.3.3.15, 4.4.1.12
   Phosphate + Sulfoacetaldehyde -> Sulfite + Acetylphosphate  (cytosol)
   Genes: MAGs_co_1157_fna24_7573_9219

sulfolactate degradation II
1. sulfopyruvate carboxy-lyase (rxn04026_c0), EC 4.1.1.79
   H+ + 3-Sulfopyruvate -> CO2 + Sulfoacetaldehyde  (cytosol)
   Genes: MAGs_co_1157_fna26_1619_522
2. acetyl-phosphate:sulfite S-acetyltransferase (acyl-phosphate hydrolysing, 2-oxoethyl-forming) (rxn03923_c0), EC 2.3.3.15, 4.4.1.12
   Phosphate + Sulfoacetaldehyde -> Sulfite + Acetylphosphate  (cytosol)
   Genes: MAGs_co_1157_fna24_7573_9219

sulfolactate degradation I
1. (R)-2-Hydroxyacid:NAD+ oxidoreductase (rxn03963_c0), EC 1.1.1.310
   NAD + (S)-3-Sulfolactate <-> H+ + NADH + 3-Sulfopyruvate  (cytosol)
   Genes: MAGs_co_1157_fna1_142507_144081

vanillin and vanillate degradation I
1. vanillin:NAD oxidoreductase (rxn03969_c0), EC 1.2.1.67
   H2O + NAD + Vanillin -> 2 H+ + NADH + Vanillate  (cytosol)
   Genes: MAGs_co_1157_fna1_36873_38270 or MAGs_co_1157_fna6_9760_11157
2. Vanillin: NAD oxidoreductase (34dhbald) (rxn12681_c0), EC 1.2.1.67
   H2O + NAD + Protocatechualdehyde <-> H+ + NADH + Protocatechuate  (cytosol)
   Genes: MAGs_co_1157_fna1_36873_38270 or MAGs_co_1157_fna6_9760_11157

vanillin and vanillate degradation II
1. vanillin:NAD oxidoreductase (rxn03969_c0), EC 1.2.1.67
   H2O + NAD + Vanillin -> 2 H+ + NADH + Vanillate  (cytosol)
   Genes: MAGs_co_1157_fna1_36873_38270 or MAGs_co_1157_fna6_9760_11157
2. Vanillin: NAD oxidoreductase (34dhbald) (rxn12681_c0), EC 1.2.1.67
   H2O + NAD + Protocatechualdehyde <-> H+ + NADH + Protocatechuate  (cytosol)
   Genes: MAGs_co_1157_fna1_36873_38270 or MAGs_co_1157_fna6_9760_11157

coenzyme M biosynthesis I
1. sulfopyruvate carboxy-lyase (rxn04026_c0), EC 4.1.1.79
   H+ + 3-Sulfopyruvate -> CO2 + Sulfoacetaldehyde  (cytosol)
   Genes: MAGs_co_1157_fna26_1619_522

pyoverdine I biosynthesis
1. L-2,4-diaminobutyrate:2-oxoglutarate 4-aminotransferase (rxn04786_c0), EC 2.6.1.76
   L-Glutamate + L-Aspartate4-semialdehyde <-> 2-Oxoglutarate + L-2,4-Diaminobutyrate  (cytosol)
   Genes: MAGs_co_1157_fna16_19770_18547

rhizobactin 1021 biosynthesis
1. L-2,4-diaminobutyrate:2-oxoglutarate 4-aminotransferase (rxn04786_c0), EC 2.6.1.76
   L-Glutamate + L-Aspartate4-semialdehyde <-> 2-Oxoglutarate + L-2,4-Diaminobutyrate  (cytosol)
   Genes: MAGs_co_1157_fna16_19770_18547

ectoine degradation
1. L-2,4-diaminobutyrate:2-oxoglutarate 4-aminotransferase (rxn04786_c0), EC 2.6.1.76
   L-Glutamate + L-Aspartate4-semialdehyde <-> 2-Oxoglutarate + L-2,4-Diaminobutyrate  (cytosol)
   Genes: MAGs_co_1157_fna16_19770_18547

baumannoferrin biosynthesis
1. L-2,4-diaminobutyrate:2-oxoglutarate 4-aminotransferase (rxn04786_c0), EC 2.6.1.76
   L-Glutamate + L-Aspartate4-semialdehyde <-> 2-Oxoglutarate + L-2,4-Diaminobutyrate  (cytosol)
   Genes: MAGs_co_1157_fna16_19770_18547

sulfoacetaldehyde degradation II
1. sulfoacetaldehyde:NAD+ oxidoreductase (rxn04789_c0), EC 1.2.1.73
   H2O + NAD + Sulfoacetaldehyde <-> 2 H+ + NADH + Sulfoacetate  (cytosol)
   Genes: MAGs_co_1157_fna1_36903_38264

mycobactin biosynthesis
1. Malonyl-CoA:[acyl-carrier-protein] S-malonyltransferase (rxn05465_c0), EC 2.3.1.85, 2.3.1.86
   Malonyl-CoA + ACP -> CoA + Malonyl-acyl-carrierprotein-  (cytosol)
   Genes: MAGs_co_1157_fna28_11618_10026

mupirocin biosynthesis
1. Malonyl-CoA:[acyl-carrier-protein] S-malonyltransferase (rxn05465_c0), EC 2.3.1.85, 2.3.1.86
   Malonyl-CoA + ACP -> CoA + Malonyl-acyl-carrierprotein-  (cytosol)
   Genes: MAGs_co_1157_fna28_11618_10026

bryostatin biosynthesis
1. Malonyl-CoA:[acyl-carrier-protein] S-malonyltransferase (rxn05465_c0), EC 2.3.1.85, 2.3.1.86
   Malonyl-CoA + ACP -> CoA + Malonyl-acyl-carrierprotein-  (cytosol)
   Genes: MAGs_co_1157_fna28_11618_10026

pederin biosynthesis
1. Malonyl-CoA:[acyl-carrier-protein] S-malonyltransferase (rxn05465_c0), EC 2.3.1.85, 2.3.1.86
   Malonyl-CoA + ACP -> CoA + Malonyl-acyl-carrierprotein-  (cytosol)
   Genes: MAGs_co_1157_fna28_11618_10026

PWY-8438
1. Malonyl-CoA:[acyl-carrier-protein] S-malonyltransferase (rxn05465_c0), EC 2.3.1.85, 2.3.1.86
   Malonyl-CoA + ACP -> CoA + Malonyl-acyl-carrierprotein-  (cytosol)
   Genes: MAGs_co_1157_fna28_11618_10026

L-selenocysteine biosynthesis I (bacteria)
1. L-Serine:tRNA(Ser) ligase (AMP-forming) (rxn06446_c0), EC 6.1.1.11
   ATP + L-Serine + tRNA(Ser) <-> PPi + 2 H+ + AMP + L-Seryl-tRNA(Ser)  (cytosol)
   Genes: MAGs_co_1157_fna19_6698_5442

biotin-carboxyl carrier protein assembly
1. biotin-carboxyl-carrier-protein:carbon-dioxide ligase (ADP-forming) (rxn06672_c0), EC 6.3.4.14
   ATP + H2CO3 + Holo-[carboxylase] -> Phosphate + H+ + ADP + Carboxybiotin-carboxyl-carrier protein  (cytosol)
   Genes: MAGs_co_1157_fna2_21077_19692

3-hydroxypropanoate cycle
1. biotin-carboxyl-carrier-protein:carbon-dioxide ligase (ADP-forming) (rxn06672_c0), EC 6.3.4.14
   ATP + H2CO3 + Holo-[carboxylase] -> Phosphate + H+ + ADP + Carboxybiotin-carboxyl-carrier protein  (cytosol)
   Genes: MAGs_co_1157_fna2_21077_19692

glyoxylate assimilation
1. biotin-carboxyl-carrier-protein:carbon-dioxide ligase (ADP-forming) (rxn06672_c0), EC 6.3.4.14
   ATP + H2CO3 + Holo-[carboxylase] -> Phosphate + H+ + ADP + Carboxybiotin-carboxyl-carrier protein  (cytosol)
   Genes: MAGs_co_1157_fna2_21077_19692

cob(II)yrinate a,c-diamide biosynthesis II (late cobalt incorporation)
1. rxn06887 (rxn06887_c0), EC 6.3.5.9
   2 H2O + 2 ATP + 2 L-Glutamine + Hydrogenobyrinate -> 2 Phosphate + 2 H+ + 2 ADP + 2 L-Glutamate + Hydrogenobyrinate diamide  (cytosol)
   Genes: MAGs_co_1157_fna19_1276_2

cob(II)yrinate a,c-diamide biosynthesis I (early cobalt insertion)
1. cobyrinate:L-glutamine amido-ligase (ADP-forming) (rxn06979_c0), EC 6.3.5.11
   2 H2O + 2 ATP + 2 L-Glutamine + Cobyrinate -> 2 Phosphate + 2 H+ + 2 ADP + 2 L-Glutamate + Cob(II)yrinate diamide  (cytosol)
   Genes: MAGs_co_1157_fna15_29794_28493 or MAGs_co_1157_fna19_1288_8

4-amino-2-methyl-5-diphosphomethylpyrimidine biosynthesis
1. 4-amino-2-methyl-5-phosphomethylpyrimidine synthetase (rxn08131_c0), EC 4.1.99.17
   H2O + NAD + AIR -> 4 H+ + 2 Formate + NADH + 4-Amino-5-phosphomethyl-2-methylpyrimidine  (cytosol)
   Genes: MAGs_co_1157_fna10_39588_40853 or MAGs_co_1157_fna2_120190_121377
2. thiC (gene name) (rxn20643_c0), EC 4.1.99.17
   S-Adenosyl-L-methionine + AIR -> 2 H+ + Formate + L-Methionine + 4-Amino-5-phosphomethyl-2-methylpyrimidine + 5'-Deoxyadenosine + CO  (cytosol)
   Genes: MAGs_co_1157_fna10_39588_40853 or MAGs_co_1157_fna2_120190_121377

pyruvate to cytochrome bo oxidase electron transfer
1. pyruvic (cytochrome b1) dehydrogenase (rxn09167_c0), EC 1.2.5.1, 1.2.2.2
   H2O + Pyruvate + Ubiquinone-8 -> CO2 + Acetate + Ubiquinol-8  (cytosol)
   Genes: MAGs_co_1157_fna24_7570_9186

pyruvate to cytochrome bd oxidase electron transfer
1. pyruvic (cytochrome b1) dehydrogenase (rxn09167_c0), EC 1.2.5.1, 1.2.2.2
   H2O + Pyruvate + Ubiquinone-8 -> CO2 + Acetate + Ubiquinol-8  (cytosol)
   Genes: MAGs_co_1157_fna24_7570_9186

dimethylsulfoniopropanoate biosynthesis III (algae and phytoplankton)
1. L-methionine:2-oxo-acid aminotransferase (rxn14382_c0), EC 2.6.1.88
   L-Methionine + 2-Oxo acid <-> H+ + 4-methylthio 2-oxobutyrate + L-Amino acid  (cytosol)
   Genes: MAGs_co_1157_fna19_15062_16201

ethylene biosynthesis III (microbes)
1. L-methionine:2-oxo-acid aminotransferase (rxn14382_c0), EC 2.6.1.88
   L-Methionine + 2-Oxo acid <-> H+ + 4-methylthio 2-oxobutyrate + L-Amino acid  (cytosol)
   Genes: MAGs_co_1157_fna19_15062_16201

L-alanine biosynthesis III
1. RXN-9787 (rxn25837_c0), EC 2.8.1.7
   L-Cysteine + a [ThiI sulfur-carrier protein]-L-cysteine -> L-Alanine + a ThiI persulfide  (cytosol)
   Genes: MAGs_co_1157_fna19_14902_13754 or MAGs_co_1157_fna1_237348_238532 or MAGs_co_1157_fna9_54868_53711
2. RXN-9788 (rxn25838_c0), EC 2.8.1.7
   2 Reducedferredoxin + a ThiI persulfide + Adenylated-ThiS-Proteins -> AMP + 2 Oxidizedferredoxin + a [ThiI sulfur-carrier protein]-L-cysteine + C-terminal Gly-NH-CH(2)-C(O)SH residue  (cytosol)
   Genes: MAGs_co_1157_fna19_14902_13754 or MAGs_co_1157_fna1_237348_238532 or MAGs_co_1157_fna9_54868_53711

molybdopterin biosynthesis
1. RXN-9787 (rxn25837_c0), EC 2.8.1.7
   L-Cysteine + a [ThiI sulfur-carrier protein]-L-cysteine -> L-Alanine + a ThiI persulfide  (cytosol)
   Genes: MAGs_co_1157_fna19_14902_13754 or MAGs_co_1157_fna1_237348_238532 or MAGs_co_1157_fna9_54868_53711
2. RXN-9788 (rxn25838_c0), EC 2.8.1.7
   2 Reducedferredoxin + a ThiI persulfide + Adenylated-ThiS-Proteins -> AMP + 2 Oxidizedferredoxin + a [ThiI sulfur-carrier protein]-L-cysteine + C-terminal Gly-NH-CH(2)-C(O)SH residue  (cytosol)
   Genes: MAGs_co_1157_fna19_14902_13754 or MAGs_co_1157_fna1_237348_238532 or MAGs_co_1157_fna9_54868_53711

thiazole component of thiamine diphosphate biosynthesis II
1. RXN-9787 (rxn25837_c0), EC 2.8.1.7
   L-Cysteine + a [ThiI sulfur-carrier protein]-L-cysteine -> L-Alanine + a ThiI persulfide  (cytosol)
   Genes: MAGs_co_1157_fna19_14902_13754 or MAGs_co_1157_fna1_237348_238532 or MAGs_co_1157_fna9_54868_53711
2. RXN-9788 (rxn25838_c0), EC 2.8.1.7
   2 Reducedferredoxin + a ThiI persulfide + Adenylated-ThiS-Proteins -> AMP + 2 Oxidizedferredoxin + a [ThiI sulfur-carrier protein]-L-cysteine + C-terminal Gly-NH-CH(2)-C(O)SH residue  (cytosol)
   Genes: MAGs_co_1157_fna19_14902_13754 or MAGs_co_1157_fna1_237348_238532 or MAGs_co_1157_fna9_54868_53711

thiazole component of thiamine diphosphate biosynthesis I
1. RXN-9787 (rxn25837_c0), EC 2.8.1.7
   L-Cysteine + a [ThiI sulfur-carrier protein]-L-cysteine -> L-Alanine + a ThiI persulfide  (cytosol)
   Genes: MAGs_co_1157_fna19_14902_13754 or MAGs_co_1157_fna1_237348_238532 or MAGs_co_1157_fna9_54868_53711
2. RXN-9788 (rxn25838_c0), EC 2.8.1.7
   2 Reducedferredoxin + a ThiI persulfide + Adenylated-ThiS-Proteins -> AMP + 2 Oxidizedferredoxin + a [ThiI sulfur-carrier protein]-L-cysteine + C-terminal Gly-NH-CH(2)-C(O)SH residue  (cytosol)
   Genes: MAGs_co_1157_fna19_14902_13754 or MAGs_co_1157_fna1_237348_238532 or MAGs_co_1157_fna9_54868_53711

[2Fe-2S] iron-sulfur cluster biosynthesis
1. RXN-9787 (rxn25837_c0), EC 2.8.1.7
   L-Cysteine + a [ThiI sulfur-carrier protein]-L-cysteine -> L-Alanine + a ThiI persulfide  (cytosol)
   Genes: MAGs_co_1157_fna19_14902_13754 or MAGs_co_1157_fna1_237348_238532 or MAGs_co_1157_fna9_54868_53711
2. RXN-9788 (rxn25838_c0), EC 2.8.1.7
   2 Reducedferredoxin + a ThiI persulfide + Adenylated-ThiS-Proteins -> AMP + 2 Oxidizedferredoxin + a [ThiI sulfur-carrier protein]-L-cysteine + C-terminal Gly-NH-CH(2)-C(O)SH residue  (cytosol)
   Genes: MAGs_co_1157_fna19_14902_13754 or MAGs_co_1157_fna1_237348_238532 or MAGs_co_1157_fna9_54868_53711

tRNA-uridine 2-thiolation and selenation (bacteria)
1. RXN-9787 (rxn25837_c0), EC 2.8.1.7
   L-Cysteine + a [ThiI sulfur-carrier protein]-L-cysteine -> L-Alanine + a ThiI persulfide  (cytosol)
   Genes: MAGs_co_1157_fna19_14902_13754 or MAGs_co_1157_fna1_237348_238532 or MAGs_co_1157_fna9_54868_53711
2. RXN-9788 (rxn25838_c0), EC 2.8.1.7
   2 Reducedferredoxin + a ThiI persulfide + Adenylated-ThiS-Proteins -> AMP + 2 Oxidizedferredoxin + a [ThiI sulfur-carrier protein]-L-cysteine + C-terminal Gly-NH-CH(2)-C(O)SH residue  (cytosol)
   Genes: MAGs_co_1157_fna19_14902_13754 or MAGs_co_1157_fna1_237348_238532 or MAGs_co_1157_fna9_54868_53711

bis(guanylyl molybdopterin) cofactor sulfurylation
1. RXN-9787 (rxn25837_c0), EC 2.8.1.7
   L-Cysteine + a [ThiI sulfur-carrier protein]-L-cysteine -> L-Alanine + a ThiI persulfide  (cytosol)
   Genes: MAGs_co_1157_fna19_14902_13754 or MAGs_co_1157_fna1_237348_238532 or MAGs_co_1157_fna9_54868_53711
2. RXN-9788 (rxn25838_c0), EC 2.8.1.7
   2 Reducedferredoxin + a ThiI persulfide + Adenylated-ThiS-Proteins -> AMP + 2 Oxidizedferredoxin + a [ThiI sulfur-carrier protein]-L-cysteine + C-terminal Gly-NH-CH(2)-C(O)SH residue  (cytosol)
   Genes: MAGs_co_1157_fna19_14902_13754 or MAGs_co_1157_fna1_237348_238532 or MAGs_co_1157_fna9_54868_53711

cytidylyl molybdenum cofactor sulfurylation
1. RXN-9787 (rxn25837_c0), EC 2.8.1.7
   L-Cysteine + a [ThiI sulfur-carrier protein]-L-cysteine -> L-Alanine + a ThiI persulfide  (cytosol)
   Genes: MAGs_co_1157_fna19_14902_13754 or MAGs_co_1157_fna1_237348_238532 or MAGs_co_1157_fna9_54868_53711
2. RXN-9788 (rxn25838_c0), EC 2.8.1.7
   2 Reducedferredoxin + a ThiI persulfide + Adenylated-ThiS-Proteins -> AMP + 2 Oxidizedferredoxin + a [ThiI sulfur-carrier protein]-L-cysteine + C-terminal Gly-NH-CH(2)-C(O)SH residue  (cytosol)
   Genes: MAGs_co_1157_fna19_14902_13754 or MAGs_co_1157_fna1_237348_238532 or MAGs_co_1157_fna9_54868_53711

THIAZOLE-SYN-GS1
1. RXN-9787 (rxn25837_c0), EC 2.8.1.7
   L-Cysteine + a [ThiI sulfur-carrier protein]-L-cysteine -> L-Alanine + a ThiI persulfide  (cytosol)
   Genes: MAGs_co_1157_fna19_14902_13754 or MAGs_co_1157_fna1_237348_238532 or MAGs_co_1157_fna9_54868_53711
2. RXN-9788 (rxn25838_c0), EC 2.8.1.7
   2 Reducedferredoxin + a ThiI persulfide + Adenylated-ThiS-Proteins -> AMP + 2 Oxidizedferredoxin + a [ThiI sulfur-carrier protein]-L-cysteine + C-terminal Gly-NH-CH(2)-C(O)SH residue  (cytosol)
   Genes: MAGs_co_1157_fna19_14902_13754 or MAGs_co_1157_fna1_237348_238532 or MAGs_co_1157_fna9_54868_53711

5,6-dimethylbenzimidazole biosynthesis II (anaerobic)
1. 5-hydroxybenzimidazole synthase (rxn41668_c0), EC 4.1.99.23
   S-Adenosyl-L-methionine + NADH + AIR -> Phosphate + H+ + Formate + NH3 + L-Methionine + NAD + 5'-Deoxyadenosine + 5-hydroxybenzimidazole  (cytosol)
   Genes: MAGs_co_1157_fna10_39591_40856 or MAGs_co_1157_fna2_120133_121365

PWY-8095
1. 5-hydroxybenzimidazole synthase (rxn41668_c0), EC 4.1.99.23
   S-Adenosyl-L-methionine + NADH + AIR -> Phosphate + H+ + Formate + NH3 + L-Methionine + NAD + 5'-Deoxyadenosine + 5-hydroxybenzimidazole  (cytosol)
   Genes: MAGs_co_1157_fna10_39591_40856 or MAGs_co_1157_fna2_120133_121365

PWY-8096
1. 5-hydroxybenzimidazole synthase (rxn41668_c0), EC 4.1.99.23
   S-Adenosyl-L-methionine + NADH + AIR -> Phosphate + H+ + Formate + NH3 + L-Methionine + NAD + 5'-Deoxyadenosine + 5-hydroxybenzimidazole  (cytosol)
   Genes: MAGs_co_1157_fna10_39591_40856 or MAGs_co_1157_fna2_120133_121365

PWY-8097
1. 5-hydroxybenzimidazole synthase (rxn41668_c0), EC 4.1.99.23
   S-Adenosyl-L-methionine + NADH + AIR -> Phosphate + H+ + Formate + NH3 + L-Methionine + NAD + 5'-Deoxyadenosine + 5-hydroxybenzimidazole  (cytosol)
   Genes: MAGs_co_1157_fna10_39591_40856 or MAGs_co_1157_fna2_120133_121365

tetrahydromethanopterin biosynthesis
1. 7,8-dihydropterin-6-yl-methyl-4-(?-D-ribofuranosyl)aminobenzene 5'-phosphate synthase (rxn46822_c0), EC 2.5.1.105
   [1-(2-amino-7-methyl-4-oxo-7,8-dihydro-3H-pteridin-6-yl)]ethyl diphosphate + (1S)-1-(4-aminophenyl)-1,4-anhydro-5-O-phosphonato-D-ribitol -> PPi + [1-(2-amino-7-methyl-4-oxo-7,8-dihydro-3H-pteridin-6-yl)]ethyl-4-(beta-D-ribofuranosyl)aminobenzene 5'-phosphate  (cytosol)
   Genes: MAGs_co_1157_fna5_48390_49181

coenzyme B/coenzyme M regeneration V (formate-dependent)
1. formate:CoB-CoM heterodisulfide,ferredoxin reductase (rxn47799_c0), EC 1.8.98.6
   H+ + 2 Formate + 2 Oxidizedferredoxin + CoM-S-S-CoB -> 2 CO2 + 2 Reducedferredoxin + CoM + HTP  (cytosol)
   Genes: MAGs_co_1157_fna15_28176_26131

NADP-RED-FD-NADH
1. Coupled NADP reduction via ferredoxin and NADH (Nfn) (rxn90018_c0), EC 1.6.1.4
   H+ + 2 NADP + NADH + 2 Reducedferredoxin -> 2 NADPH + NAD + 2 Oxidizedferredoxin  (cytosol)
   Genes: MAGs_co_1157_fna21_11342_12175